# Phospholipid Biosynthesis CL(14:1(9Z)/14:1(9Z)/16:1(11Z)/26:1(11Z)) (PW759886)

Organism: Escherichia coli
Category: Metabolic

## Summary
Phospholipids are membrane components in E. coli. The major phospholipids of E. coli are phosphatidylethanolamine, phosphatidylglycerol and cardiolipin. All phospholipids contain sn-glycerol-3-phosphate esterified with fatty acids at the sn-1 and sn-2 positions. The reaction starts from a glycerone phosphate (dihydroxyacetone phosphate) produced in glycolysis. The glycerone phosphate is transformed to a sn-glycerol 3-phosphate (glycerol 3 phosphate) by NADPH driven glycerol-3-phosphate dehydrogenase. Sn-glycerol 3-phosphate is transformed to a 1-acyl-sn-glycerol 3-phosphate(1-oleyl-2-lyso-phosphatidate , 1-palmitoylglycerol 3-phosphate , 1-stearoyl-sn-glycerol 3-phosphate). This can be achieve by a sn-glycerol-3-phosphate 1-0-acyltransferase that interacts either with a long-chain acyl-CoA or with an acyl-[acp]. The 1-acyl-sn-glycerol 3-phosphate is transformed into a 1,2-diacyl-sn-glycerol 3-phosphate through a 1-acylglycerol-3-phosphate O-acyltransferase. This compound is then converted into a CPD-diacylglycerol through a CTP (phosphatidate cytididyltransferase. CPD-diacylglycerol can be transformed either to a L-1-phosphatidylserine or a L-1-phosphatidylglycerol-phosphate through a phosphatidylserine synthase or a phosphatidylglycerophosphate synthase respectively. The L-1-phosphatidylserine transforms into L-1-phosphatidylethanolamine through a phosphatidylserine decarboxylase, o the other hand L-1-phosphatidylglycerol-phosphate gets transformed into a L-1-phosphatidyl-glycerol through a phosphatidylglycerophosphatase. These 2 products combines produce a cardiolipin and a ethanolamine. The L-1 phosphatidyl-glycerol can also interact with cardiolipin synthase resulting in a glycerol and a cardiolipin.

## References
PMID 26443744